Pyrimidine metabolism in an organism or community that the file does not name
Subsystem of bin30.mdl (vicru93/Community-scale-metabolic-modelling-in-AD), a genome-scale metabolic model of an organism or community that the file does not name. It holds 53 reactions and 58 genes.
The model file names no subsystems; reactions are grouped by the subsystem or pathway that their identifiers have in BiGG, VMH, KEGG or MetaCyc, so a group may be only a fragment of its pathway.

- ATP + CMP + H+ <=> ADP + CDP in the cytosol. ATP:CMP phosphotransferase (EC 2.7.4.25, 2.7.4.14), encoded by bin30.fa_assembly.RAST.CDS.115 and bin30.fa_assembly.RAST.CDS.115_mRNA and bin30.fa_assembly.RAST.CDS.348 and bin30.fa_assembly.RAST.CDS.348_mRNA.
- CDP + trdrd => H2O + dCDP + trdox in the cytosol. 2'-Deoxycytidine diphosphate:oxidized-thioredoxin 2'-oxidoreductase (EC 1.17.4.1), encoded by bin30.fa_assembly.RAST.CDS.264 and bin30.fa_assembly.RAST.CDS.264_mRNA.
- ATP + dCDP <=> ADP + dCTP in the cytosol. ATP:dCDP phosphotransferase (EC 2.7.4.6), encoded by bin30.fa_assembly.RAST.CDS.1742_mRNA and bin30.fa_assembly.RAST.CDS.1742.
- dCTP + Cytidine <=> CMP + H+ + dCDP in the cytosol. dCTP:cytidine 5'-phosphotransferase (EC 2.7.1.48), encoded by bin30.fa_assembly.RAST.CDS.780_mRNA and bin30.fa_assembly.RAST.CDS.1783_mRNA and bin30.fa_assembly.RAST.CDS.780 and bin30.fa_assembly.RAST.CDS.1783.
- ATP + H+ + dCMP <=> ADP + dCDP in the cytosol. ATP:dCMP phosphotransferase (EC 2.7.4.25, 2.7.4.14), encoded by bin30.fa_assembly.RAST.CDS.115 and bin30.fa_assembly.RAST.CDS.115_mRNA and bin30.fa_assembly.RAST.CDS.348 and bin30.fa_assembly.RAST.CDS.348_mRNA.
- Uridine + dCTP <=> H+ + UMP + dCDP in the cytosol. dCTP:uridine 5'-phosphotransferase (EC 2.7.1.48), encoded by bin30.fa_assembly.RAST.CDS.780_mRNA and bin30.fa_assembly.RAST.CDS.1783_mRNA and bin30.fa_assembly.RAST.CDS.780 and bin30.fa_assembly.RAST.CDS.1783.
- dATP + Uridine <=> H+ + UMP + dADP in the cytosol. dATP:uridine 5'-phosphotransferase (EC 2.7.1.48), encoded by bin30.fa_assembly.RAST.CDS.780_mRNA and bin30.fa_assembly.RAST.CDS.1783_mRNA and bin30.fa_assembly.RAST.CDS.780 and bin30.fa_assembly.RAST.CDS.1783.
- H2O + UMP => Phosphate + Uridine in the cytosol. Uridine 5'-monophosphate phosphohydrolase (EC 3.1.3.5), encoded by (bin30.fa_assembly.RAST.CDS.739_mRNA and bin30.fa_assembly.RAST.CDS.739) or (bin30.fa_assembly.RAST.CDS.377 and bin30.fa_assembly.RAST.CDS.377_mRNA).
- Uridine + TTP => H+ + UMP + dTDP in the cytosol. dTTP:uridine 5'-phosphotransferase (EC 2.7.1.48), encoded by bin30.fa_assembly.RAST.CDS.780_mRNA and bin30.fa_assembly.RAST.CDS.1783_mRNA and bin30.fa_assembly.RAST.CDS.780 and bin30.fa_assembly.RAST.CDS.1783.
- dGTP + Uridine <=> H+ + UMP + dGDP in the cytosol. dGTP:uridine 5'-phosphotransferase (EC 2.7.1.48), encoded by bin30.fa_assembly.RAST.CDS.780_mRNA and bin30.fa_assembly.RAST.CDS.1783_mRNA and bin30.fa_assembly.RAST.CDS.780 and bin30.fa_assembly.RAST.CDS.1783.
- ATP + H+ + UMP <=> ADP + UDP in the cytosol. ATP:UMP phosphotransferase (EC 2.7.4.4, 2.7.4.22, 2.7.4.14), encoded by bin30.fa_assembly.RAST.CDS.1574.
- Uridine + dUTP <=> H+ + UMP + dUDP in the cytosol. dUTP:uridine 5'-phosphotransferase (EC 2.7.1.48), encoded by bin30.fa_assembly.RAST.CDS.780_mRNA and bin30.fa_assembly.RAST.CDS.1783_mRNA and bin30.fa_assembly.RAST.CDS.780 and bin30.fa_assembly.RAST.CDS.1783.
- dUTP + Cytidine <=> CMP + H+ + dUDP in the cytosol. dUTP:cytidine 5'-phosphotransferase (EC 2.7.1.48), encoded by bin30.fa_assembly.RAST.CDS.780_mRNA and bin30.fa_assembly.RAST.CDS.1783_mRNA and bin30.fa_assembly.RAST.CDS.780 and bin30.fa_assembly.RAST.CDS.1783.
- ATP + dUDP <=> ADP + dUTP in the cytosol. ATP:dUDP phosphotransferase (EC 2.7.4.6), encoded by bin30.fa_assembly.RAST.CDS.1742_mRNA and bin30.fa_assembly.RAST.CDS.1742.
- H2O + dUTP => PPi + 2 H+ + dUMP in the cytosol. dUTP nucleotidohydrolase (EC 3.6.1.19, 3.6.1.23), encoded by bin30.fa_assembly.RAST.CDS.1969 and bin30.fa_assembly.RAST.CDS.1969_mRNA.
- ATP + H+ + dUMP <=> ADP + dUDP in the cytosol. ATP:dUMP phosphotransferase (EC 2.7.4.4, 2.7.4.9), encoded by bin30.fa_assembly.RAST.CDS.2142 and bin30.fa_assembly.RAST.CDS.2142_mRNA.
- H2O + dUMP => Phosphate + Deoxyuridine in the cytosol. 2'-Deoxyuridine 5'-monophosphate phosphohydrolase (EC 3.1.3.5), encoded by (bin30.fa_assembly.RAST.CDS.739_mRNA and bin30.fa_assembly.RAST.CDS.739) or (bin30.fa_assembly.RAST.CDS.377 and bin30.fa_assembly.RAST.CDS.377_mRNA).
- Phosphate + Deoxyuridine <=> Uracil + deoxyribose-1-phosphate in the cytosol. deoxyuridine:orthophosphate 2-deoxy-D-ribosyltransferase (EC 2.4.2.3, 2.4.2.1, 2.4.2.4, 2.4.2.23), encoded by bin30.fa_assembly.RAST.CDS.1548 and bin30.fa_assembly.RAST.CDS.1548_mRNA.
- Uracil + PRPP => PPi + H+ + UMP in the cytosol. UMP:diphosphate phospho-alpha-D-ribosyltransferase (EC 2.4.2.9), encoded by bin30.fa_assembly.RAST.CDS.211 and bin30.fa_assembly.RAST.CDS.211_mRNA and bin30.fa_assembly.RAST.CDS.449_mRNA and bin30.fa_assembly.RAST.CDS.449.
- Phosphate + Uridine <=> Uracil + Ribose 1-phosphate in the cytosol. Uridine:phosphate alpha-D-ribosyltransferase (EC 2.4.2.3, 2.4.2.2), encoded by bin30.fa_assembly.RAST.CDS.1268_mRNA and bin30.fa_assembly.RAST.CDS.1268.
- 5-10-Methylenetetrahydrofolate + dUMP => dTMP + Dihydrofolate in the cytosol. 5,10-Methylenetetrahydrofolate:dUMP C-methyltransferase (EC 2.1.1.45), encoded by bin30.fa_assembly.RAST.CDS.1842_mRNA and bin30.fa_assembly.RAST.CDS.1842.
- H2O + dTMP => Phosphate + Thymidine in the cytosol. Thymidylate 5'-phosphohydrolase (EC 3.1.3.35, 3.1.3.5), encoded by (bin30.fa_assembly.RAST.CDS.739_mRNA and bin30.fa_assembly.RAST.CDS.739) or (bin30.fa_assembly.RAST.CDS.377 and bin30.fa_assembly.RAST.CDS.377_mRNA).
- ATP + H+ + dTMP <=> ADP + dTDP in the cytosol. ATP:dTMP phosphotransferase (EC 2.7.4.12, 2.7.4.9, 2.7.4.13), encoded by bin30.fa_assembly.RAST.CDS.2142 and bin30.fa_assembly.RAST.CDS.2142_mRNA.
- ATP + dTDP <=> ADP + TTP in the cytosol. ATP:dTDP phosphotransferase (EC 2.7.4.6), encoded by bin30.fa_assembly.RAST.CDS.1742_mRNA and bin30.fa_assembly.RAST.CDS.1742.
- TTP + Cytidine => CMP + H+ + dTDP in the cytosol. dTTP:cytidine 5'-phosphotransferase (EC 2.7.1.48), encoded by bin30.fa_assembly.RAST.CDS.780_mRNA and bin30.fa_assembly.RAST.CDS.1783_mRNA and bin30.fa_assembly.RAST.CDS.780 and bin30.fa_assembly.RAST.CDS.1783.
- dGTP + Cytidine <=> CMP + H+ + dGDP in the cytosol. dGTP:cytidine 5'-phosphotransferase (EC 2.7.1.48), encoded by bin30.fa_assembly.RAST.CDS.780_mRNA and bin30.fa_assembly.RAST.CDS.1783_mRNA and bin30.fa_assembly.RAST.CDS.780 and bin30.fa_assembly.RAST.CDS.1783.
- UTP + Uridine => UDP + H+ + UMP in the cytosol. UTP:uridine 5'-phosphotransferase (EC 2.7.1.48), encoded by bin30.fa_assembly.RAST.CDS.780_mRNA and bin30.fa_assembly.RAST.CDS.1783_mRNA and bin30.fa_assembly.RAST.CDS.780 and bin30.fa_assembly.RAST.CDS.1783.
- H2O + Uridine => Uracil + D-Ribose in the cytosol. Uridine ribohydrolase (EC 3.2.2.8, 3.2.2.3), no gene assigned.
- dATP + Cytidine <=> CMP + H+ + dADP in the cytosol. dATP:cytidine 5'-phosphotransferase (EC 2.7.1.48), encoded by bin30.fa_assembly.RAST.CDS.780_mRNA and bin30.fa_assembly.RAST.CDS.1783_mRNA and bin30.fa_assembly.RAST.CDS.780 and bin30.fa_assembly.RAST.CDS.1783.
- NADPH + H+ + trdox => NADP + trdrd in the cytosol. NADPH:oxidized-thioredoxin oxidoreductase (EC 1.6.4.5, 1.8.1.9), no gene assigned.
- CTP + trdrd => H2O + dCTP + trdox in the cytosol. 2'-Deoxyuridine 5'-triphosphate:oxydized-thioredoxin 2'-oxidoreductase (EC 1.17.4.2), encoded by bin30.fa_assembly.RAST.CDS.1363 and bin30.fa_assembly.RAST.CDS.1363_mRNA.
- UTP + trdrd => H2O + dUTP + trdox in the cytosol. 2'-Deoxyuridine 5'-triphosphate:oxydized-thioredoxin 2'-oxidoreductase (EC 1.17.4.2), encoded by bin30.fa_assembly.RAST.CDS.1363 and bin30.fa_assembly.RAST.CDS.1363_mRNA.
- UDP + trdrd => H2O + dUDP + trdox in the cytosol. 2'-Deoxyuridine 5'-diphosphate:oxidized-thioredoxin 2'-oxidoreductase (EC 1.17.4.1), encoded by bin30.fa_assembly.RAST.CDS.264 and bin30.fa_assembly.RAST.CDS.264_mRNA.
- ATP + CDP <=> ADP + CTP in the cytosol. ATP:CDP phosphotransferase (EC 2.7.4.6), encoded by bin30.fa_assembly.RAST.CDS.1742_mRNA and bin30.fa_assembly.RAST.CDS.1742.
- H2O + CTP => PPi + CMP + 2 H+ in the cytosol. CTP diphosphohydrolase (diphosphate-forming) (EC 3.6.1.65, 3.6.1.-, 3.6.1.8), encoded by bin30.fa_assembly.RAST.CDS.842 and bin30.fa_assembly.RAST.CDS.842_mRNA.
- ATP + 2'-Deoxy-5-hydroxymethylcytidine-5'-diphosphate => ADP + 2'-Deoxy-5-hydroxymethylcytidine-5'-triphosphate in the cytosol. ATP:2'-deoxy-5-hydroxymethylcytidine-5'-diphosphate phosphotransferase (EC 2.7.4.6), encoded by bin30.fa_assembly.RAST.CDS.1742_mRNA and bin30.fa_assembly.RAST.CDS.1742.
- H2O + dCMP => Phosphate + Deoxycytidine in the cytosol. 2'-Deoxycytidine 5'-monophosphate phosphohydrolase (EC 3.1.3.-, 3.1.3.5), encoded by (bin30.fa_assembly.RAST.CDS.739_mRNA and bin30.fa_assembly.RAST.CDS.739) or (bin30.fa_assembly.RAST.CDS.377 and bin30.fa_assembly.RAST.CDS.377_mRNA).
- H2O + H+ + Deoxycytidine => NH3 + Deoxyuridine in the cytosol. Deoxycytidine aminohydrolase (EC 3.5.4.14, 3.5.4.5), encoded by bin30.fa_assembly.RAST.CDS.1856 and bin30.fa_assembly.RAST.CDS.1856_mRNA.
- H2O + H+ + Cytosine => NH3 + Uracil in the cytosol. Cytosine aminohydrolase (EC 3.5.4.1), encoded by bin30.fa_assembly.RAST.CDS.1289 and bin30.fa_assembly.RAST.CDS.1289_mRNA.
- H2O + H+ + dCMP => NH3 + dUMP in the cytosol. dCMP aminohydrolase (EC 3.5.4.12), encoded by bin30.fa_assembly.RAST.CDS.1247.
- H2O + S-Dihydroorotate <=> H+ + N-Carbamoyl-L-aspartate in the cytosol. (S)-Dihydroorotate amidohydrolase (EC 3.5.2.3), encoded by bin30.fa_assembly.RAST.CDS.1703_mRNA and bin30.fa_assembly.RAST.CDS.1703.
- H2O + CMP => Phosphate + Cytidine in the cytosol. Cytidine-5'-monophosphate phosphohydrolase (EC 3.1.3.5, 3.1.3.91), encoded by (bin30.fa_assembly.RAST.CDS.739_mRNA and bin30.fa_assembly.RAST.CDS.739) or (bin30.fa_assembly.RAST.CDS.377 and bin30.fa_assembly.RAST.CDS.377_mRNA).
- H2O + H+ + Cytidine => NH3 + Uridine in the cytosol. Cytidine aminohydrolase (EC 3.5.4.5), encoded by bin30.fa_assembly.RAST.CDS.1856 and bin30.fa_assembly.RAST.CDS.1856_mRNA.
- H2O + H+ + 5-Methylcytosine => NH3 + Thymine in the cytosol. 5-Methylcytosine aminohydrolase (EC 3.5.4.1), encoded by bin30.fa_assembly.RAST.CDS.1289 and bin30.fa_assembly.RAST.CDS.1289_mRNA.
- L-Aspartate + Carbamoylphosphate => Phosphate + H+ + N-Carbamoyl-L-aspartate in the cytosol. Carbamoyl-phosphate:L-aspartate carbamoyltransferase (EC 2.1.3.2), encoded by (bin30.fa_assembly.RAST.CDS.1705 and bin30.fa_assembly.RAST.CDS.1705_mRNA) or (bin30.fa_assembly.RAST.CDS.1704 and bin30.fa_assembly.RAST.CDS.1704_mRNA).
- H2O + UppppU => UTP + H+ + UMP in the cytosol. P1,P4-bis(5'-uridyl)-tetraphosphate uridylohydrolase (EC 3.6.1.17), encoded by bin30.fa_assembly.RAST.CDS.1954 and bin30.fa_assembly.RAST.CDS.1954_mRNA.
- H2O + UTP => PPi + 2 H+ + UMP in the cytosol. Uridine triphosphate pyrophosphohydrolase (EC 3.6.1.19, 3.6.1.8), encoded by bin30.fa_assembly.RAST.CDS.842 and bin30.fa_assembly.RAST.CDS.842_mRNA.
- H2O + ATP + L-Glutamine + UTP => ADP + Phosphate + L-Glutamate + CTP + 2 H+ in the cytosol. UTP:L-glutamine amido-ligase (ADP-forming) (EC 6.3.4.2), encoded by bin30.fa_assembly.RAST.CDS.1201_mRNA and bin30.fa_assembly.RAST.CDS.1201.
- ATP + NH3 + UTP => ADP + Phosphate + CTP + 2 H+ in the cytosol. UTP:ammonia ligase(ADP-forming) (EC 6.3.4.2), encoded by bin30.fa_assembly.RAST.CDS.1201_mRNA and bin30.fa_assembly.RAST.CDS.1201.
- ATP + UDP <=> ADP + UTP in the cytosol. ATP:UDP phosphotransferase (EC 2.7.4.6), encoded by bin30.fa_assembly.RAST.CDS.1742_mRNA and bin30.fa_assembly.RAST.CDS.1742.
- NAD + S-Dihydroorotate <=> NADH + H+ + Orotate in the cytosol. (S)-dihydroorotate:NAD+ oxidoreductase (EC 1.3.3.2, 1.3.1.14), encoded by (bin30.fa_assembly.RAST.CDS.1701 and bin30.fa_assembly.RAST.CDS.1701_mRNA) or (bin30.fa_assembly.RAST.CDS.1700 and bin30.fa_assembly.RAST.CDS.1700_mRNA).
- PRPP + Orotate => PPi + H+ + Orotidylic acid in the cytosol. Orotidine-5'-phosphate:diphosphate phospho-alpha-D-ribosyl-transferase (EC 2.4.2.10), encoded by bin30.fa_assembly.RAST.CDS.1699 and bin30.fa_assembly.RAST.CDS.1699_mRNA.
- H+ + Orotidylic acid => CO2 + UMP in the cytosol. orotidine-5'-phosphate carboxy-lyase (UMP-forming) (EC 4.1.1.23), encoded by bin30.fa_assembly.RAST.CDS.1702 and bin30.fa_assembly.RAST.CDS.1702_mRNA.